Model Exported from COBRA Toolbox (emilpaulitz/PCM): MetaCyc:pyrimidine deoxyribonucleotides de novo biosynthesis II
Organism: an organism or community that the file does not name
4 reactions and 4 genes.

- Adenosine 5-triphosphate + H+, proton + dTDP <=> Adenosine 5-diphosphate + dTTP in the chloroplast. ATP:dTDP phosphotransferase (EC 2.7.4.6), encoded by LOC103712527 or LOC103714470 or lcl_NC_052398.1_prot_XP_008797299.3_1545 or lcl_NC_052402.1_prot_XP_026663227.1_945.
- H2O, water + H+, proton + dUTP => Diphosphate, Pyrophosphate + dUMP in the chloroplast. dUTP nucleotidohydrolase (EC 3.6.1.23), encoded by unknown gene. Evidence and GPR from Uniprot or BRENDA
- Formate + Uridine triphosphate + H+, proton => H2O, water + CO2, carbon dioxide + dUTP in the chloroplast. UTP:formate 2'-oxidoreductase (EC 1.1.98.6), no gene assigned. Evidence and GPR from Uniprot or BRENDA
- H2O, water + dCTP => Ammonia + 3 H+, proton + dUTP in the chloroplast. dCTP aminohydrolase (EC 3.5.4.13), no gene assigned. Evidence and GPR from Uniprot or BRENDA

Genes: LOC103712527, LOC103714470, lcl_NC_052398.1_prot_XP_008797299.3_1545, lcl_NC_052402.1_prot_XP_026663227.1_945